Phenylalanine metabolism in Escherichia coli EC1865
Subsystem of AGORA2 Escherichia coli EC1865, a genome-scale metabolic model of Escherichia coli EC1865, version 2.01. It holds 33 reactions and 39 genes.

- 3-hydroxycinnamic acid + proton + Nicotinamide adenine dinucleotide - reduced + O2 -> 2,3-dihydroxicinnamic acid + Water + Nicotinamide adenine dinucleotide in the cytosol. 3-hydroxycinnamate hydroxylase (EC 1.14.13.-), encoded by BD95_RS03900. MetaNetX MNXR156.
- 2,3-dihydroxicinnamic acid + O2 -> proton + 2-hydroxy-6-ketononatrienedioate in the cytosol. 2,3-dihydroxycinnamate 1,2-dioxygenase (EC 1.13.11.16), encoded by BD95_RS03905. MetaNetX MNXR1547.
- Water + 2-hydroxy-6-ketononatrienedioate -> Fumarate + proton + 2-Oxopent-4-enoate in the cytosol. 2-hydroxy-6-ketononotrienedioate hydrolase (EC 3.7.1.14), encoded by BD95_RS03910. MetaNetX MNXR79300.
- Water + 2-Oxopent-4-enoate -> 4-Hydroxy-2-oxopentanoate in the cytosol. 2-oxopent-4-enoate hydratase (EC 4.2.1.80), encoded by WP_000160734.1 or BD95_RS03915. MetaNetX MNXR69594.
- 4-Hydroxy-2-oxopentanoate -> Acetaldehyde + Pyruvate in the cytosol. 4-hydroxy-2-oxopentanoate aldolase (EC 4.1.3.39), encoded by (WP_001013499.1 or BD95_RS03925) or (WP_001013499.1 or BD95_RS03925). MetaNetX MNXR2997.
- 3-(3-hydroxy-phenyl)propionate + proton + Nicotinamide adenine dinucleotide - reduced + O2 -> 3-(2,3-Dihydroxyphenyl)propanoate + Water + Nicotinamide adenine dinucleotide in the cytosol. 3-(3-hydroxy-phenyl)propionate hydroxylase (EC 1.14.13.-), encoded by BD95_RS03900. MetaNetX MNXR162.
- 3-(2,3-Dihydroxyphenyl)propanoate + O2 -> proton + 2-Hydroxy-6-oxonona-2,4-diene-1,9-dioate in the cytosol. 2,3-dihydroxypheylpropionate 1,2-dioxygenase (EC 1.13.11.16), encoded by BD95_RS03905. MetaNetX MNXR75896.
- Water + 2-Hydroxy-6-oxonona-2,4-diene-1,9-dioate -> proton + 2-Oxopent-4-enoate + Succinate in the cytosol. 2-hydroxy-6-ketonona-2,4-dienedioic acid hydrolase (EC 3.7.1.-), encoded by BD95_RS03910. MetaNetX MNXR71753.
- trans-Cinnamate + proton + Nicotinamide adenine dinucleotide - reduced + O2 -> cis-3-(3-carboxyethenyl)-3,5-cyclohexadiene-1,2-diol + Nicotinamide adenine dinucleotide in the cytosol. Cinnamate dioxygenase (EC 1.14.12.19, 1.14.12.-), encoded by BD95_RS19500 or BD95_RS19505. MetaNetX MNXR1169.
- cis-3-(3-carboxyethenyl)-3,5-cyclohexadiene-1,2-diol + Nicotinamide adenine dinucleotide -> 2,3-dihydroxicinnamic acid + proton + Nicotinamide adenine dinucleotide - reduced in the cytosol. 2,3-dihydroxycinnamate dehydrogenase (EC 1.3.1.87), encoded by BD95_RS19515. MetaNetX MNXR1546.
- D-Erythrose 4-phosphate + Water + Phosphoenolpyruvate -> 2-Dehydro-3-deoxy-D-arabino-heptonate 7-phosphate + hydrogenphosphate in the cytosol. 3-deoxy-D-arabino-heptulosonate 7-phosphate synthetase (EC 4.1.2.15), encoded by unknown gene and (BD95_RS06030 or BD95_RS19830 or BD95_RS13620) and unknown gene. MetaNetX MNXR1486.
- 2-Dehydro-3-deoxy-D-arabino-heptonate 7-phosphate -> 3-Dehydroquinate + hydrogenphosphate in the cytosol. 3-dehydroquinate synthase (EC 4.2.3.4), encoded by BD95_RS24140 or WP_000439847.1. MetaNetX MNXR1594.
- 3-Dehydroquinate -> 3-Dehydroshikimate + Water in the cytosol. 3-dehydroquinate dehydratase, irreversible (EC 4.2.1.10), encoded by BD95_RS13555. MetaNetX MNXR55233.
- 3-Dehydroshikimate + proton + Nicotinamide adenine dinucleotide phosphate - reduced <-> Nicotinamide adenine dinucleotide phosphate + Shikimate in the cytosol. shikimate dehydrogenase (EC 1.1.1.25), encoded by BD95_RS23660 or BD95_RS13550 or WP_000451211.1 or WP_000383460.1. MetaNetX MNXR55917.
- Nicotinamide adenine dinucleotide + Shikimate <-> 3-Dehydroshikimate + proton + Nicotinamide adenine dinucleotide - reduced in the cytosol. shikimate:NAD+ 3-oxidoreductase, encoded by WP_000383460.1.
- ATP + Shikimate -> ADP + proton + Shikimate 5-phosphate in the cytosol. shikimate kinase (EC 2.7.1.71), encoded by 1005550.3.4380_1.peg. MetaNetX MNXR4842.
- Phosphoenolpyruvate + Shikimate 5-phosphate <-> 5-O-(1-Carboxyvinyl)-3-phosphoshikimate + hydrogenphosphate in the cytosol. 3-phosphoshikimate 1-carboxyvinyltransferase (EC 2.5.1.19), encoded by 1005550.3.1216_6.peg. MetaNetX MNXR4464.
- 5-O-(1-Carboxyvinyl)-3-phosphoshikimate -> chorismate + hydrogenphosphate in the cytosol. chorismate synthase (EC 4.2.3.5), encoded by 1005550.3.3182_9.peg. MetaNetX MNXR1160.
- chorismate -> Prephenate in the cytosol. chorismate mutase (EC 5.4.99.5), encoded by 1005550.3.3526_10_13.peg or 1005550.3.3527_10_23.peg or 1005550.3.754_10.peg. MetaNetX MNXR1159.
- L-Arogenate + 2-Oxoglutarate <-> L-glutamate + Prephenate in the cytosol. L-arogenate aminotransferase, encoded by BD95_RS22570 or WP_001303670.1.
- 2-Oxoglutarate + L-phenylalanine <-> L-glutamate + keto-phenylpyruvate in the cytosol. Phenylalanine Transaminase (EC 2.6.1.1, 2.6.1.42, 2.6.1.5, 2.6.1.57, 2.6.1.58, 2.6.1.9), encoded by 1005550.3.1236_16_21.peg or 1005550.3.1236_16_21.peg or 1005550.3.2045_21.peg or 1005550.3.2813_20.peg or 1005550.3.5134_16.peg or 1005550.3.5463_21.peg. Rhea 25155; KEGG R00694; MetaNetX MNXR102631.
- L-Arogenate + Oxaloacetate <-> L-aspartate + Prephenate in the cytosol. L-arogenate:2-oxoglutarate aminotransferase (EC 2.6.1.57), encoded by 1005550.3.1236_16_21.peg or 1005550.3.1236_16_21.peg or 1005550.3.2045_21.peg or 1005550.3.2813_20.peg or 1005550.3.5134_16.peg or 1005550.3.5463_21.peg. MetaNetX MNXR8691.
- proton + Prephenate -> Carbon dioxide + Water + keto-phenylpyruvate in the cytosol. prephenate dehydratase (EC 4.2.1.51), encoded by 1005550.3.3526_10_13.peg. MetaNetX MNXR4404.
- Nicotinamide adenine dinucleotide phosphate + Quinate <-> 3-Dehydroquinate + proton + Nicotinamide adenine dinucleotide phosphate - reduced in the cytosol. L-quinate:NADP+ 3-oxidoreductase, encoded by WP_000383460.1.
- Nicotinamide adenine dinucleotide + Quinate <-> 3-Dehydroquinate + proton + Nicotinamide adenine dinucleotide - reduced in the cytosol. Quinate:NAD+ 5-oxidoreductase, encoded by WP_000383460.1.
- proton + Melilotate + Nicotinamide adenine dinucleotide - reduced + O2 -> 3-(2,3-Dihydroxyphenyl)propanoate + Water + Nicotinamide adenine dinucleotide in the cytosol. Melilotate 3-monooxygenase (EC 1.14.13.4), encoded by BD95_RS03900. MetaNetX MNXR7422.
- proton + L-phenylalanine -> Carbon dioxide + 2-phenylethanamine in the cytosol. L-Phenylalanine Carboxy-Lyase (EC 4.1.1.28, 4.1.1.53), encoded by WP_001005579.1 or BD95_RS27305. Rhea 19720; KEGG R00699; MetaNetX MNXR102650.
- proton + Nicotinamide adenine dinucleotide - reduced + O2 + Phenylpropanoate -> cis-3-(3-carboxyethyl)-3,5-cyclohexadiene-1,2-diol + Nicotinamide adenine dinucleotide in the cytosol. Phenylpropanoate Dioxygenase (EC 1.14.12.19), encoded by BD95_RS19500 or BD95_RS19505 or (BD95_RS19520 and BD95_RS19510). MetaNetX MNXR4410.
- cis-3-(3-carboxyethyl)-3,5-cyclohexadiene-1,2-diol + Nicotinamide adenine dinucleotide -> 3-(2,3-Dihydroxyphenyl)propanoate + proton + Nicotinamide adenine dinucleotide - reduced in the cytosol. 2,3-dihydroxyphenylpropionate dehydrogenase (EC 1.3.1.87), encoded by BD95_RS19515. MetaNetX MNXR1582.
- Water + Nicotinamide adenine dinucleotide + phenylacetaldehyde -> 2 proton + Nicotinamide adenine dinucleotide - reduced + phenylacetate in the cytosol. Phenylacetaldehyde:NAD+ Oxidoreductase Phenylalanine Metabolism Styrene Degradation (EC 1.2.1.5), encoded by BD95_RS11595. MetaNetX MNXR652.
- ATP + Coenzyme A + phenylacetate -> AMP + phenylacetyl-CoA(4-) + Diphosphate in the cytosol. Phenylacetate Coenzyme A Ligase (EC 6.2.1.30), encoded by BD95_RS11660. Rhea 20959; KEGG R02539; MetaNetX MNXR102315.
- Water + O2 + phenylacetyl-CoA(4-) -> cis-dihydrodiol derivative of phenylacetyl-CoA in the cytosol. predicted multicomponent oxygenase/reductase subunit for phenylacetic acid degradation (EC 1.14.13.149), no gene assigned.
- Coenzyme A + cis-dihydrodiol derivative of phenylacetyl-CoA + Water -> Acetyl-CoA + 3-hydroxyadipyl-CoA in the cytosol. Beta-ketoadipyl-CoA thiolase (EC 2.3.1.16), no gene assigned.